AGORA2 Cutibacterium acnes HL045PA1: Histidine metabolism
Organism: Cutibacterium acnes HL045PA1
19 reactions and 23 genes.

1. ATP phosphoribosyltransferase (ATPPRT), EC 2.4.2.17
   ATP + 5-Phospho-alpha-D-ribose 1-diphosphate → Diphosphate + 1-(5-Phosphoribosyl)-ATP  (cytosol)
   Genes: 765068.3.1184_1.peg

2. phosphoribosyl-ATP pyrophosphatase (PRATPP), EC 3.6.1.31
   H2O + 1-(5-Phosphoribosyl)-ATP → H+ + Diphosphate + 1-(5-Phosphoribosyl)-AMP  (cytosol)
   Genes: 765068.3.1185_4.peg

3. phosphoribosyl-AMP cyclohydrolase (PRAMPC), EC 3.5.4.19
   H2O + 1-(5-Phosphoribosyl)-AMP → 1-(5-Phosphoribosyl)-5-[(5-phosphoribosylamino)methylideneamino]imidazole-4-carboxamide  (cytosol)
   Genes: 765068.3.1990_5.peg

4. 1-(5-phosphoribosyl)-5-[(5-phosphoribosylamino)methylideneamino)imidazole-4-carboxamide isomerase (PRMICI), EC 5.3.1.16
   1-(5-Phosphoribosyl)-5-[(5-phosphoribosylamino)methylideneamino]imidazole-4-carboxamide ⇌ 5-[(5-phospho-1-deoxyribulos-1-ylamino)methylideneamino]-1-(5-phosphoribosyl)imidazole-4-carboxamide  (cytosol)
   Genes: 765068.3.2020_6.peg

5. Imidazole-glycerol-3-phosphate synthase (IG3PS), EC 2.4.2.-
   L-glutamine + 5-[(5-phospho-1-deoxyribulos-1-ylamino)methylideneamino]-1-(5-phosphoribosyl)imidazole-4-carboxamide → 5-Amino-1-(5-Phospho-D-ribosyl)imidazole-4-carboxamide + D-erythro-1-(Imidazol-4-yl)glycerol 3-phosphate + L-glutamate + H+  (cytosol)
   Genes: 765068.3.2019_7.peg

6. imidazoleglycerol-phosphate dehydratase (IGPDH), EC 4.2.1.19
   D-erythro-1-(Imidazol-4-yl)glycerol 3-phosphate → H2O + 3-(Imidazol-4-yl)-2-oxopropyl phosphate  (cytosol)
   Genes: 765068.3.2018_8.peg

7. Histidinol-phosphate aminotransferase (EC 2.6.1.9) (HSTPTr)
   2-Oxoglutarate + L-Histidinol phosphate ⇌ L-glutamate + 3-(Imidazol-4-yl)-2-oxopropyl phosphate  (cytosol)
   Genes: 765068.3.2017_9.peg

8. histidinol-phosphatase (HISTP), EC 3.1.3.15
   H2O + L-Histidinol phosphate → L-Histidinol + phosphate  (cytosol)
   Genes: 765068.3.2138_12.peg

9. histidinol dehydrogenase (HISTD), EC 1.1.1.23
   H2O + L-Histidinol + 2 NAD+ → 3 H+ + L-histidine + 2 NADH  (cytosol)
   Genes: 765068.3.2016_15.peg

10. Histidase (HISD), EC 4.3.1.3
   L-histidine → Ammonium + Urocanate  (cytosol)
   Genes: WP_002518175.1 or HMPREF9566_RS11250

11. Urocanase (URCN), EC 4.2.1.49
   H2O + Urocanate → 4-Imidazolone-5-propanoate  (cytosol)
   Genes: HMPREF9566_RS11230 or WP_002519713.1

12. Imidazolonepropionase (IZPN), EC 3.5.2.7
   4-Imidazolone-5-propanoate + H2O → N-Formimidoyl-L-glutamate + H+  (cytosol)
   Genes: HMPREF9566_RS11245 or WP_002519716.1

13. formimidoylglutamase (FGLU), EC 3.5.3.8
   N-Formimidoyl-L-glutamate + H2O + H+ → Formamide + L-glutamate  (cytosol)
   Genes: HMPREF9566_RS00375

14. N-Formimino-L-glutamate iminohydrolase (NFLGLNH), EC 3.5.3.8
   N-Formimidoyl-L-glutamate + H2O + H+ ⇌ N-Formyl-L-glutamate + Ammonium  (cytosol)
   Genes: HMPREF9566_RS11240

15. Nforglu[c] amidohydrolase irreversible (NFORGLUAHi)
   H2O + N-Formyl-L-glutamate → Formate + L-glutamate  (cytosol)
   Genes: HMPREF9566_RS11235

16. N-Formyl-L-aspartate amidohydrolase (NFASPAH)
   H2O + N-Formyl-L-aspartate ⇌ L-aspartate + Formate  (cytosol)
   Genes: WP_002515543.1 or HMPREF9566_RS02895

17. L-histidinol:NAD+ oxidoreductase (HISTDOX)
   L-Histidinol + NAD+ ⇌ H+ + L-Histidinal + NADH  (cytosol)
   Genes: (WP_002520526.1 or HMPREF9566_RS02120) or (WP_002520526.1 or HMPREF9566_RS02120)

18. L-histidinal:NAD+ oxidoreductase (HISTLOX)
   H2O + L-Histidinal + NAD+ → 2 H+ + L-histidine + NADH  (cytosol)
   Genes: (WP_002520526.1 or HMPREF9566_RS02120) or (HMPREF9566_RS02120 or WP_002520526.1)

19. Imidazole Acetaldeyde Dehydrogenase (IMACTD), EC 1.2.1.3
   H2O + imidazole-4-acetaldehyde + NAD+ → 2 H+ + imidazol-4-ylacetate + NADH  (cytosol)
   Genes: WP_002516030.1